One subsystem of 645462.3 (emmamglass/PATHGENN), a genome-scale metabolic model of Clostridioides difficile CD196: 3 reactions and 4 genes.
The model file names no subsystems; reactions are grouped by the subsystem or pathway that their identifiers have in BiGG, VMH, KEGG or MetaCyc, so a group may be only a fragment of its pathway.
Identifiers like kphy:AOZ06_24390 are KEGG genes, often of other species, which seem to stand in for this genome's matching genes.

reaction | equation | compartment | EC | gene rule | PMID
4-isopropenyl-7-methyloxepan-2-one lactonohydrolase | (4S,7R)-4-Isopropenyl-7-methyl-2-oxo-oxepanone + H2O -> (3S)-6-Hydroxy-3-isopropenyl-heptanoate + H+ | cytosol | 3.1.1.83 | kphy:AOZ06_24390 or lmoi:VV02_16325 | -
Perillyl-alcohol:NAD+ oxidoreductase | Perillyl alcohol + NAD <-> Perillaldehyde + NADH + H+ | cytosol | 1.1.1.144 | ag:AAC25032 | -
Aldehyde:NAD+ oxidoreductase | Perillaldehyde + H2O + NAD <-> Perillic acid + NADH + 2 H+ | cytosol | 1.2.1.3 | cdc:CD196_2070 | -

Subsystem: Limonene and pinene degradation